Nucleotide interconversion in Escherichia coli P0304777 12
Subsystem of AGORA2 Escherichia coli P0304777 12, a genome-scale metabolic model of Escherichia coli P0304777 12, version 2.01. It holds 77 reactions and 48 genes.

1. 2,3-Cyclic UMP 3-nucleotidohydrolase (23PDE2), EC 3.1.4.16
   2,3-cyclic UMP(1-) + H2O => 3-UMP(2-) + H+  (cytosol)
   Genes: ECP030477712_RS22775

2. 2,3-Cyclic CMP 3-nucleotidohydrolase (23PDE4), EC 3.1.4.16
   2,3-Cyclic CMP + H2O => 3-cmp + H+  (cytosol)
   Genes: ECP030477712_RS22775

3. 2,3-Cyclic AMP 3-nucleotidohydrolase (23PDE7), EC 3.1.4.16
   2,3-Cyclic AMP + H2O => 3-AMP(2-) + H+  (cytosol)
   Genes: ECP030477712_RS22775

4. 2,3-Cyclic GMP 3-nucleotidohydrolase (23PDE9), EC 3.1.4.16
   2,3-Cyclic GMP + H2O => 3-GMP + H+  (cytosol)
   Genes: ECP030477712_RS22775

5. Adenylate Kinase (ADK1), EC 2.7.4.3
   AMP + ATP <=> 2 ADP  (cytosol)
   Genes: 1116173.3.470_17.peg

6. adenylate kinase (Inorganic triphosphate) (ADK2), EC 2.7.4.3
   AMP + triphosphate(5-) <=> ADP + Diphosphate  (cytosol)
   Genes: ECP030477712_RS02285

7. Adentylate Kinase (GTP) (ADK3), EC 2.7.4.10, 2.7.4.4
   AMP + GTP <=> ADP + GDP  (cytosol)
   Genes: 1116173.3.470_17.peg

8. Adenylate Cyclase (ADNCYC), EC 4.6.1.1
   ATP => 3,5-cyclic AMP(1-) + Diphosphate  (cytosol)
   Genes: (ECP030477712_RS20520 or ECP030477712_RS16550) or (ECP030477712_RS16550 or ECP030477712_RS20520)

9. ADPribose Diphosphatase (ADPRDP), EC 3.6.1.13
   ADPribose + H2O => AMP + 2 H+ + alpha-D-Ribose 5-phosphate  (cytosol)
   Genes: ECP030477712_RS16445

10. AMP nucleosidase (AMPN), EC 3.2.2.4
   AMP + H2O => Adenine + alpha-D-Ribose 5-phosphate  (cytosol)
   Genes: ECP030477712_RS10565

11. adenine deaminase (ADD), EC 3.5.4.2
   Adenine + H2O + H+ => Hypoxanthine + Ammonium  (cytosol)
   Genes: ECP030477712_RS19780

12. hypoxanthine dehydrogenase (HXAND), EC 1.17.1.4
   H2O + Hypoxanthine + NAD+ => H+ + NADH + Xanthine  (cytosol)
   Genes: ECP030477712_RS01360 or ECP030477712_RS15450 or ECP030477712_RS15455 or ECP030477712_RS15460

13. Purine-Nucleoside Phosphorylase (Xanthosine) (PUNP7), EC 2.4.2.-, 2.4.2.1
   phosphate + xanthosine <=> alpha-D-Ribose 1-phosphate + Xanthine  (cytosol)
   Genes: ECP030477712_RS24120 or ECP030477712_RS12610

14. Purine-Nucleoside Phosphorylase (Adenosine) (PUNP1), EC 2.4.2.1
   Adenosine + phosphate <=> Adenine + alpha-D-Ribose 1-phosphate  (cytosol)
   Genes: ECP030477712_RS24120 or ECP030477712_RS12610

15. Ap4A hydrolase (AP4AH), EC 3.6.1.41
   P(1),P(4)-bis(5-adenosyl) tetraphosphate(4-) + H2O => 2 ADP + 2 H+  (cytosol)
   Genes: ECP030477712_RS00230

16. 3, 5-Bisphosphate Nucleotidase (BPNT), EC 3.1.3.7, 3.1.3.97
   H2O + adenosine 3,5-bismonophosphate(4-) => AMP + phosphate  (cytosol)
   Genes: ECP030477712_RS22780

17. ATPcytidine 5-Phosphotransferase (CYTDK1), EC 2.7.1.213, 2.7.1.48
   ATP + Cytidine => ADP + CMP + H+  (cytosol)
   Genes: ECP030477712_RS10950

18. cytidine kinase (GTP) (CYTDK2), EC 2.7.1.213, 2.7.1.48
   Cytidine + GTP => CMP + GDP + H+  (cytosol)
   Genes: ECP030477712_RS10950

19. Cytidylate Kinase (CMP) (CYTK1), EC 2.7.4.14, 2.7.4.25
   ATP + CMP <=> ADP + CDP  (cytosol)
   Genes: ECP030477712_RS04745

20. adenylate kinase (CTP) (ADK5)
   AMP + CTP <=> ADP + CDP  (cytosol)
   Genes: 1116173.3.470_17.peg

21. Nucleoside-Diphosphate Kinase (ATP:CDP) (NDPK3), EC 2.7.4.6
   ATP + CDP <=> ADP + CTP  (cytosol)
   Genes: ECP030477712_RS13160

22. dCTP deaminase (DCTPD2), EC 3.5.4.13
   CTP + H2O + H+ => Ammonium + UTP  (cytosol)
   Genes: ECP030477712_RS10945

23. CTP Synthase (NH3) (CTPS1), EC 6.3.4.2
   ATP + Ammonium + UTP => ADP + CTP + 2 H+ + phosphate  (cytosol)
   Genes: ECP030477712_RS14915

24. ribonucleoside-triphosphate reductase (CTP) (RNTR3), EC 1.17.4.2
   CTP + Reduced thioredoxin => dCTP + H2O + Oxidized thioredoxin  (cytosol)
   Genes: ECP030477712_RS22890

25. adenylate kinase (dCTP) (ADK8)
   AMP + dCTP <=> ADP + dCDP  (cytosol)
   Genes: 1116173.3.470_17.peg

26. Cytidylate Kinase (dCMP) (CYTK2), EC 2.7.4.13, 2.7.4.14, 2.7.4.25
   ATP + dCMP <=> ADP + dCDP  (cytosol)
   Genes: ECP030477712_RS04745

27. Nucleoside-Diphosphate Kinase (ATP:dCDP) (NDPK7), EC 2.7.4.6
   ATP + dCDP <=> ADP + dCTP  (cytosol)
   Genes: ECP030477712_RS13160

28. dCTP deaminase (DCTPD), EC 3.5.4.13
   dCTP + H2O + H+ => dUTP + Ammonium  (cytosol)
   Genes: ECP030477712_RS10945

29. adenylate kinase (dUTP) (ADK11)
   AMP + dUTP <=> ADP + dUDP  (cytosol)
   Genes: 1116173.3.470_17.peg

30. Nucleoside-Diphosphate Kinase (ATP:dUDP) (NDPK6), EC 2.7.4.6
   ATP + dUDP <=> ADP + dUTP  (cytosol)
   Genes: ECP030477712_RS13160

31. UTPcytidine 5-phosphotransferase (CYTDK4), EC 2.7.1.48
   Cytidine + UTP => CMP + H+ + UDP  (cytosol)
   Genes: ECP030477712_RS10950

32. Nucleoside-Diphosphate Kinase (ATP:UDP) (NDPK2), EC 2.7.4.6
   ATP + UDP <=> ADP + UTP  (cytosol)
   Genes: 1116173.3.2608_16.peg

33. ribonucleoside-triphosphate reductase (UTP) (RNTR4), EC 1.17.4.2
   Reduced thioredoxin + UTP => dUTP + H2O + Oxidized thioredoxin  (cytosol)
   Genes: ECP030477712_RS22890

34. Uridine triphosphate:AMP phosphotransferase (UTPATPT), EC 2.7.4.10
   AMP + UTP <=> ADP + UDP  (cytosol)
   Genes: 1116173.3.470_17.peg

35. Ribonucleoside-Diphosphate Reductase (CDP) (RNDR3), EC 1.17.4.1
   CDP + Reduced thioredoxin => dCDP + H2O + Oxidized thioredoxin  (cytosol)
   Genes: ECP030477712_RS11825 or (ECP030477712_RS14325 and ECP030477712_RS14315 and ECP030477712_RS14320) or ECP030477712_RS11820

36. Deoxyguanylate Kinase (dGMP:ATP) (DGK1), EC 2.7.4.12, 2.7.4.13, 2.7.4.8
   ATP + dGMP <=> ADP + dGDP  (cytosol)
   Genes: ECP030477712_RS19455 or ECP030477712_RS22095

37. adenylate kinase (dGTP) (ADK9)
   AMP + dGTP <=> ADP + dGDP  (cytosol)
   Genes: 1116173.3.470_17.peg

38. Nucleoside-Diphosphate Kinase (ATP:dGDP) (NDPK5), EC 2.7.4.6
   ATP + dGDP <=> ADP + dGTP  (cytosol)
   Genes: ECP030477712_RS13160

39. Deoxyuridine Kinase (ATP:Deoxyuridine) (DURIK1), EC 2.7.1.145, 2.7.1.21
   ATP + Deoxyuridine => ADP + dUMP + H+  (cytosol)
   Genes: ECP030477712_RS06350

40. Thymidylate Synthase (TMDS), EC 2.1.1.45
   dUMP + 5,10-Methylenetetrahydrofolate => 7,8-Dihydrofolate + dTMP  (cytosol)
   Genes: 1116173.3.3003_20.peg

41. DTMP Kinase (DTMPK), EC 2.7.4.12, 2.7.4.13, 2.7.4.9
   ATP + dTMP => ADP + dTDP  (cytosol)
   Genes: ECP030477712_RS05730

42. adenylate kinase (dTTP) (ADK10)
   AMP + dTTP <=> ADP + dTDP  (cytosol)
   Genes: 1116173.3.470_17.peg

43. Nucleoside-Diphosphate Kinase (ATP:dTDP) (NDPK4), EC 2.7.4.6
   ATP + dTDP <=> ADP + dTTP  (cytosol)
   Genes: ECP030477712_RS13160

44. Deoxyuridine Phosphorylase (DURIPP), EC 2.4.2.1, 2.4.2.2, 2.4.2.3, 2.4.2.4
   Deoxyuridine + phosphate <=> 2-Deoxy-D-ribose 1-phosphate + uracil  (cytosol)
   Genes: ECP030477712_RS24120

45. guanosine-5-triphosphate,3-diphosphate diphosphatase (GTPDPDP), EC 3.6.1.40
   Guanosine 3-diphosphate 5-triphosphate + H2O => H+ + phosphate + Guanosine 3,5-bis(diphosphate)  (cytosol)
   Genes: ECP030477712_RS20375

46. guanosine-3,5-bis(diphosphate) 3-diphosphatase (PPGPPDP), EC 3.1.7.2
   H2O + Guanosine 3,5-bis(diphosphate) => GDP + Diphosphate  (cytosol)
   Genes: ECP030477712_RS14935 or ECP030477712_RS19465

47. Inosine hydrolase (INSH), EC 3.2.2.8
   H2O + Inosine => Hypoxanthine + D-ribose  (cytosol)
   Genes: ECP030477712_RS11440 or ECP030477712_RS00120

48. Nucleoside-Diphosphate Kinase (ATP:GDP) (NDPK1), EC 2.7.4.6
   ATP + GDP <=> ADP + GTP  (cytosol)
   Genes: ECP030477712_RS13160

49. 5-Nucleotidase (dAMP) (NTD6), EC 3.1.3.5, 3.1.3.89
   dAMP(2-) + H2O => 2-deoxyadenosine + phosphate  (cytosol)
   Genes: ECP030477712_RS02315

50. Deoxyadenosine Deaminase (DADA), EC 3.5.4.4
   2-deoxyadenosine + H2O + H+ => Deoxyinosine + Ammonium  (cytosol)
   Genes: ECP030477712_RS08505

51. 5-Nucleotidase (AMP) (NTD7), EC 3.1.3.5
   AMP + H2O => Adenosine + phosphate  (cytosol)
   Genes: ECP030477712_RS02315

52. 5-Nucleotidase (dGMP) (NTD8), EC 3.1.3.5, 3.1.3.89
   dGMP + H2O => Deoxyguanosine + phosphate  (cytosol)
   Genes: ECP030477712_RS02315

53. Ribonucleoside-Diphosphate Reductase (ADP) (RNDR1), EC 1.17.4.1
   ADP + Reduced thioredoxin => dADP + H2O + Oxidized thioredoxin  (cytosol)
   Genes: ECP030477712_RS11825 or (ECP030477712_RS14315 and ECP030477712_RS14320 and ECP030477712_RS14325) or ECP030477712_RS11820

54. adenylate kinase (dATP) (ADK7)
   AMP + dATP <=> ADP + dADP  (cytosol)
   Genes: 1116173.3.470_17.peg

55. guanylate kinase (GMPdATP) (GK2), EC 2.7.4.8
   dATP + GMP <=> dADP + GDP  (cytosol)
   Genes: ECP030477712_RS19455 or ECP030477712_RS22095

56. Nucleoside-Diphosphate Kinase (ATP:dADP) (NDPK8), EC 2.7.4.6
   ATP + dADP <=> ADP + dATP  (cytosol)
   Genes: ECP030477712_RS13160

57. ATP:AMP Phosphotransferase Ec:2.7.4.11 (r0345)
   ATP + dAMP(2-) <=> ADP + dADP  (cytosol)
   Genes: ECP030477712_RS02285

58. Ribonucleoside-Diphosphate Reductase (GDP) (RNDR2), EC 1.17.4.1
   GDP + Reduced thioredoxin => dGDP + H2O + Oxidized thioredoxin  (cytosol)
   Genes: ECP030477712_RS11825 or (ECP030477712_RS14325 and ECP030477712_RS14315 and ECP030477712_RS14320) or ECP030477712_RS11820

59. Ribonucleoside-Diphosphate Reductase (UDP) (RNDR4), EC 1.17.4.1
   Reduced thioredoxin + UDP => dUDP + H2O + Oxidized thioredoxin  (cytosol)
   Genes: ECP030477712_RS11825 or (ECP030477712_RS14325 and ECP030477712_RS14315 and ECP030477712_RS14320) or ECP030477712_RS11820

60. ribonucleoside-triphosphate reductase (ATP) (RNTR1), EC 1.17.4.2
   ATP + Reduced thioredoxin => dATP + H2O + Oxidized thioredoxin  (cytosol)
   Genes: ECP030477712_RS22890

61. ribonucleoside-triphosphate reductase (GTP) (RNTR2), EC 1.17.4.2
   GTP + Reduced thioredoxin => dGTP + H2O + Oxidized thioredoxin  (cytosol)
   Genes: ECP030477712_RS22890

62. Sulfate Adenylyltransferase (SADT), EC 2.7.7.4
   ATP + H+ + sulfate => 5-adenylyl sulfate(2-) + Diphosphate  (cytosol)
   Genes: 1116173.3.2917_9.peg or 1116173.3.2918_10.peg

63. Adenylyl-Sulfate Kinase (ADSK), EC 2.7.1.25
   5-adenylyl sulfate(2-) + ATP => ADP + H+ + Phosphoadenosine phosphosulfate  (cytosol)
   Genes: 1116173.3.2916.peg

64. Thymidine Kinase (ATP:Thymidine) (TMDK1), EC 2.7.1.145, 2.7.1.21
   ATP + Thymidine => ADP + dTMP + H+  (cytosol)
   Genes: ECP030477712_RS06350

65. UMP Kinase (UMPK), EC 2.7.4.14, 2.7.4.22, 2.7.4.4
   ATP + UMP <=> ADP + UDP  (cytosol)

66. Adenylosuccinate Synthase (ADSS), EC 6.3.4.4
   L-aspartate + GTP + IMP => N6-(1,2-Dicarboxyethyl)-AMP + GDP + 2 H+ + phosphate  (cytosol)
   Genes: 1116173.3.4468.peg

67. ITPcytidine 5-phosphotransferase (CYTDK3), EC 2.7.4.14
   Cytidine + ITP(3-) => CMP + H+ + IDP(3-)  (cytosol)
   Genes: ECP030477712_RS04745

68. Nucleoside-Diphosphate Kinase (ATP:IDP) (NDPK9), EC 2.7.4.6
   ATP + IDP(3-) <=> ADP + ITP(3-)  (cytosol)
   Genes: ECP030477712_RS13160

69. Guanylate Kinase (GMP:ATP) (GK1), EC 2.7.4.8
   ATP + GMP <=> ADP + GDP  (cytosol)
   Genes: ECP030477712_RS22095 or ECP030477712_RS19455

70. GMP Reductase (GMPR), EC 1.7.1.7
   GMP + 2 H+ + NADPH => IMP + NADP+ + Ammonium  (cytosol)
   Genes: 1116173.3.101.peg

71. IMP Dehydrogenase (IMPD), EC 1.1.1.205
   H2O + IMP + NAD+ => H+ + NADH + Xanthosine 5-phosphate  (cytosol)
   Genes: 1116173.3.2596_19.peg

72. GMP Synthase (GMPS2), EC 6.3.5.2
   ATP + L-glutamine + H2O + Xanthosine 5-phosphate => AMP + L-glutamate + GMP + 2 H+ + Diphosphate  (cytosol)
   Genes: 1116173.3.2597_17.peg

73. 5-Nucleotidase (GMP) (NTD9), EC 3.1.3.5
   GMP + H2O => Guanosine + phosphate  (cytosol)
   Genes: ECP030477712_RS02315

74. Guanosine ribohydrolase (GNNUC), EC 3.2.2.1
   Guanosine + H2O => Guanine + D-ribose  (cytosol)
   Genes: ECP030477712_RS11440 or ECP030477712_RS00120

75. guanosine kinase (GSNK), EC 2.7.1.73
   ATP + Guanosine => ADP + GMP + H+  (cytosol)
   Genes: ECP030477712_RS02300

76. 5-Nucleotidase (XMP) (NTD10), EC 3.1.3.5
   H2O + Xanthosine 5-phosphate => phosphate + xanthosine  (cytosol)
   Genes: ECP030477712_RS02315

77. Xanthosine hydrolase (XTSNH), EC 3.2.2.8
   H2O + xanthosine => D-ribose + Xanthine  (cytosol)
   Genes: ECP030477712_RS11440 or ECP030477712_RS00120